Ubiquinone and other terpenoid-quinone biosynthesis in Prevotella bryantii C21a
Subsystem of AGORA 1.03 Prevotella bryantii C21a, a genome-scale metabolic model of Prevotella bryantii C21a. It holds 14 reactions and 7 genes.

1. S-adenosylmethione:2-demthylmenaquinone methyltransferase (menaquinone 8) (AMMQT8r)
   2-Demethylmenaquinone 8 + S-Adenosyl-L-methionine <=> S-Adenosyl-L-homocysteine + H+ + Menaquinone 8  (cytosol)
   Genes: g.208709.CDS.542

2. 2-heptaprenyl-1,4-naphthoquinone methyltransferase (EC 2.1.1.163) (PHYQS)
   S-Adenosyl-L-methionine + Demethylphylloquinone <=> S-Adenosyl-L-homocysteine + H+ + phylloquinone  (cytosol)
   Genes: g.208709.CDS.542

3. isochorismate synthase (ICHORS), EC 5.4.4.2
   chorismate <=> Isochorismate  (cytosol)
   Genes: g.208709.CDS.735 or g.208709.CDS.735 or g.208709.CDS.735

4. 2-succinyl-5-enolpyruvyl-6-hydroxy-3-cyclohexene-1-carboxylic-acid synthase (SEPHCHS)
   2-Oxoglutarate + H+ + Isochorismate => 2-Succinyl-5-enolpyruvyl-6-hydroxy-3-cyclohexene-1-carboxylate + CO2  (cytosol)
   Genes: g.208709.CDS.681

5. 2-octaprenyl-6-methoxyphenol hydroxylase (anaerobic) (OMPHHX3)
   2-Octaprenyl-6-methoxyphenol + 2 ATP + 3 H2O + NAD+ => 2-Octaprenyl-6-methoxy-1,4-benzoquinol + 2 ADP + 3 H+ + NADH + 2 phosphate  (cytosol)

6. 2-Octaprenyl-6-methoxy-benzoquinol methylase (OMBZLM), EC 2.1.1.201
   2-Octaprenyl-6-methoxy-1,4-benzoquinol + S-Adenosyl-L-methionine => 2-Octaprenyl-3-methyl-6-methoxy- 1,4-benzoquinol + S-Adenosyl-L-homocysteine + H+  (cytosol)

7. 2-Octaprenyl-3-methyl-6-methoxy-1,4-benzoquinol hydroxylase (anaerobic) (OMMBLHX3)
   2-Octaprenyl-3-methyl-6-methoxy- 1,4-benzoquinol + 2 ATP + 3 H2O + NAD+ => 2-Octaprenyl-3-methyl-5-hydroxy-6-methoxy-1,4-benzoquinol + 2 ADP + 3 H+ + NADH + 2 phosphate  (cytosol)

8. 3-Dimethylubiquinonol 3-methyltransferase (DMQMT), EC 2.1.1.64
   2-Octaprenyl-3-methyl-5-hydroxy-6-methoxy-1,4-benzoquinol + S-Adenosyl-L-methionine => S-Adenosyl-L-homocysteine + H+ + Ubiquinol-8  (cytosol)

9. 2-Octaprenylphenol hydroxylase (anaerobic) (OPHHX3)
   2-Octaprenylphenol + 2 ATP + 3 H2O + NAD+ => 2-Octaprenyl-6-hydroxyphenol + 2 ADP + 3 H+ + NADH + 2 phosphate  (cytosol)

10. O-succinylbenzoate-CoA synthase (SUCBZS), EC 4.2.1.113
   2-Succinyl-6-hydroxy-2,4-cyclohexadiene-1-carboxylate => H2O + o-Succinylbenzoate  (cytosol)
   Genes: g.208709.CDS.112

11. o-succinylbenzoate-CoA ligase (SUCBZL), EC 6.2.1.26
   ATP + CoA + o-Succinylbenzoate => AMP + Diphosphate + O-Succinylbenzoyl-CoA  (cytosol)
   Genes: g.208709.CDS.967

12. naphthoate synthase (NPHS), EC 4.1.3.36
   O-Succinylbenzoyl-CoA => CoA + 1,4-Dihydroxy-2-naphthoate  (cytosol)
   Genes: g.208709.CDS.761

13. 1,4-dihydroxy-2-naphthoate octaprenyltransferase (EC 2.5.1.74) (DHNAOPT)
   1,4-Dihydroxy-2-naphthoate + Phytyl diphosphate <=> CO2 + Demethylphylloquinone + H+ + Diphosphate  (cytosol)
   Genes: g.208709.CDS.1415

14. 1,4-dihydroxy-2-naphthoate octaprenyltransferase (DHNAOT4), EC 2.5.1.74
   1,4-Dihydroxy-2-naphthoate + H+ + all-trans-Octaprenyl diphosphate => 2-Demethylmenaquinol 8 + CO2 + Diphosphate  (cytosol)
   Genes: g.208709.CDS.1415